1502.338 (emmamglass/PATHGENN), a genome-scale metabolic model of Clostridium perfringens: subsystems with one or two reactions
The model file names no subsystems; reactions are grouped by the subsystem or pathway that their identifiers have in BiGG, VMH, KEGG or MetaCyc, so a group may be only a fragment of its pathway.
Identifiers like cthi:THC_0500 are KEGG genes, often of other species, which seem to stand in for this genome's matching genes.

Biosynthesis of unsaturated fatty acids
- 3-Oxostearoyl-CoA + NADPH + H+ <-> 3-Hydroxystearoyl-CoA + NADP in the cytosol. rxn07573 (EC 1.1.1.-), encoded by cthi:THC_0500 or aarg:Aargi30884_10010 or cpf:CPF_1326 or psor:RSJ16_11610 or cpf:CPF_2182 or lgy:T479_21065 or dwd:DSCW_59060 or aae:aq_1716.

Puromycin biosynthesis
- N-Acetylpuromycin + H2O <-> Acetate + Puromycin in the cytosol. R05677, encoded by ag:CAA63158.

Steroid hormone biosynthesis
- Estrone 3-sulfate + H2O -> Estrone + Sulfate + H+ in the cytosol. Estrone 3-sulfate sulfohydrolase (EC 3.1.6.1, 3.1.6.2), encoded by cpe:CPE0231 or meku:HUW50_24170 or vir:X953_15095.

Ascorbate and aldarate metabolism
- L-Ascorbate + Protein N-pros-phosphohistidine <-> L-Ascorbate 6-phosphate + Protein histidine in the cytosol. rxn07486 (EC 2.7.1.69), encoded by cbv:U729_508 or cpe:CPE0522 or cbv:U729_507 or cpf:CPF_0503 or blh:BaLi_c05120 or spsy:AZE41_09665 or cpf:CPF_0501 or cbv:U729_509.
- Glucurone + 2 H2O + NAD <-> D-Glucarate + NADH + 3 H+ in the cytosol. D-Glucuronolactone:NAD+ oxidoreductase (EC 1.2.1.3), encoded by cpf:CPF_2610.

Arachidonic acid metabolism
- 2 GSH + 15(S)-HPETE -> Oxidized glutathione + 15(S)-HETE + H2O in the cytosol. Glutathione: 15-HPETE oxidoreductase (EC 1.11.1.9), encoded by cpe:CPE0954 or cpe:CPE0911.
- 5(S)-HPETE + 2 GSH -> 5-HETE + H2O + Oxidized glutathione in the cytosol. Glutathione: 5-HPETE oxidoreductase (EC 1.11.1.9), encoded by cpe:CPE0954 or cpe:CPE0911.

Aminoacyl-tRNA biosynthesis
- Glu-tRNA(Gln) + H2O + ATP + L-Glutamine <-> Gln-tRNA(Gln) + ADP + Phosphate + L-Glutamate + H+ in the cytosol. Glu-Trna(Gln):L-Glutamine Amido-Ligase(Adp-Forming) (EC 6.3.5.7), encoded by ert:EUR_22340 or ton:TON_0402.
- Asn-tRNA(Asn) + ADP + Phosphate + L-Glutamate + 2 H+ <-> Asp-tRNA(Asn) + H2O + ATP + L-Glutamine in the cytosol. Asp-tRNA(Asn):L-glutamine amido-ligase (ADP-forming) (EC 6.3.5.6), encoded by ert:EUR_22340.

Naphthalene degradation
- (2-Naphthyl)methanol + NAD <-> 2-Naphthaldehyde + NADH + H+ in the cytosol. Alcohol:Nad+ Oxidoreductase (EC 1.1.1.1), encoded by gao:A2G06_10135 or cpe:CPE2531 or cpr:CPR_0442 or sgp:SpiGrapes_1472.
- 1-Naphthalenemethanol + NAD <-> 1-Naphthaldehyde + NADH + H+ in the cytosol. 1-Hydroxymethylnaphthalene:Nad+ Oxidoreductase (EC 1.1.1.1), encoded by gao:A2G06_10135 or cpe:CPE2531 or cpr:CPR_0442 or sgp:SpiGrapes_1472.

Tyrosine metabolism
- 3,4-Dihydroxymandelaldehyde + NADH + H+ <-> 3,4-Dihydroxyphenylethyleneglycol + NAD in the cytosol. 3,4-Dihydroxyphenylglycolaldehyde Reductase (EC 1.1.1.1), encoded by gao:A2G06_10135 or cpe:CPE2531 or cpr:CPR_0442 or sgp:SpiGrapes_1472.
- 2 p-hydroxyphenylpyruvate + O2 -> 2 4-Hydroxyphenylacetate + 2 CO2 in the cytosol. 4-Hydroxyphenylpyruvate:oxygen oxidoreductase (decarboxylating) (EC 1.2.3.13), no gene assigned.

D-Alanine metabolism
- L-Alanine <-> D-Alanine in the cytosol. ALAR (EC 5.1.1.1), encoded by cpe:CPE1061 or cpe:CPE0868 or rrs:RoseRS_2559.
- 2 D-Alanine + ATP -> ADP + Phosphate + H+ + Ala-Ala in the cytosol. ALAALAr (EC 6.3.2.4), encoded by emt:CPZ25_010890 or cpf:CPF_1522.

Streptomycin biosynthesis
- D-Glucose + ATP <-> ADP + H+ + D-glucose-6-phosphate in the cytosol. Hexokinase (EC 2.7.1.1, 2.7.1.2), encoded by cpe:CPE0081 or bce:BC0441 or upv:EJN92_03410 or cbe:Cbei_4565 or myl:C3E77_01360.
- L-Inositol + NAD <-> 2-Inosose + NADH + H+ in the cytosol. myo-Inositol:NAD+ 2-oxidoreductase (EC 1.1.1.18), encoded by cpf:CPF_0088 or cpe:CPE0090.

molybdenum cofactor biosynthesis
- Molybdopterin + ATP <-> 5'-O-{[({[(5aR,8R,9aR)-2-amino-4-oxo-6-sulfanyl-7-sulfido-3,5,5a,8,9a,10-hexahydro-4H-pyrano[3,2-g]pteridin-8-yl]methoxy}phosphinato)oxy]phosphinato}adenosine + PPi in the cytosol. ATP:molybdopterin adenylyltransferase (EC 2.7.7.75), encoded by selt:BCS37_01635 or cpf:CPF_2343.
- Molybdate + 5'-O-{[({[(5aR,8R,9aR)-2-amino-4-oxo-6-sulfanyl-7-sulfido-3,5,5a,8,9a,10-hexahydro-4H-pyrano[3,2-g]pteridin-8-yl]methoxy}phosphinato)oxy]phosphinato}adenosine + H+ <-> Mo-molybdopterin + H2O + AMP in the cytosol. Adenylyl-Molybdopterin:Molybdate Molybdate Transferase (Amp-Forming) (EC 2.10.1.1), encoded by aai:AARI_04680 or cpe:CPE1793 or iva:Isova_2221 or dsa:Desal_3184.

Polyketide sugar unit biosynthesis
- dTDP-3-amino-3,4,6-trideoxy-alpha-D-glucose + 2 S-Adenosyl-L-methionine -> dTDP-alpha-D-desosamine + 2 S-Adenosyl-homocysteine + 2 H+ in the cytosol. S-Adenosyl-L-Methionine:Dtdp-3-Amino-3,4,6-Trideoxy-Alpha-D-Glucopyranose 3-N,N-Dimethyltransferase (EC 2.1.1.234), encoded by ag:AAG13912.

Biosynthesis of vancomycin group antibiotics
- (S)-4-Hydroxymandelate + FMN <-> 4-Hydroxybenzoylformate + FMNH2 in the cytosol. rxn04482, encoded by cpf:CPF_2132.

N-Glycan biosynthesis
- Dolichyl phosphate + H+ + GDP-mannose <-> Dolichyl phosphate D-mannose + GDP in the cytosol. GDPmannose:dolichyl-phosphate O-beta-D-mannosyltransferase (EC 2.4.1.83), encoded by mmq:MmarC5_1627 or aman:B6F84_09385 or caci:CLOAM1680.

lactose degradation II
- 3-Ketolactose + H2O <-> 3-Keto-beta-D-galactose + beta-D-Glucose in the cytosol. 3-Ketolactose Hydrolase (EC 3.2.1.23), encoded by alus:STSP2_02529 or cpf:CPF_0826 or vhl:BME96_15610 or cpf:CPF_0766 or paef:R50345_09845.

Ether lipid metabolism
- Plasmenylethanolamine + H2O <-> 1-Alkenyl-2-acylglycerol + H+ + Phosphoethanolamine in the cytosol. Plasmenylethanolamine ethanolamine phosphohydrolase (EC 3.1.4.3), encoded by cpe:CPE0036.
- H2O + Plasmenylethanolamine <-> 2-Acyl-1-(1-alkenyl)-sn-glycero-3-phosphate + H+ + Aminoethanol in the cytosol. R07385 (EC 3.1.4.4), encoded by aal:EP13_15830.

Phenylpropanoid biosynthesis
- 5-Hydroxyferuloyl-CoA + S-Adenosyl-L-methionine <-> Sinapoyl-CoA + S-Adenosyl-homocysteine + H+ in the cytosol. S-Adenosyl-L-Methionine:Caffeoyl-Coa 3-O-Methyltransferase (EC 2.1.1.104), encoded by bce:BC4378.
- beta-D-Glucosyl-2-coumarinate + H2O <-> 2-Coumarinate + beta-D-Glucose in the cytosol. Beta-D-Glucosyl-2-Coumarinate Glucohydrolase (EC 3.2.1.21), encoded by now:GBF35_11770.

cyanate degradation
- H+ + H2CO3 <-> H2O + CO2 in the cytosol. Carbonic acid hydro-lyase (EC 4.2.1.1), encoded by cpe:CPE0413 or asip:AQUSIP_11000 or mei:Msip34_0490 or afla:FHG64_03805.

Lipopolysaccharide biosynthesis
- kdo2-lipid a + ACP <-> Lauroyl-KDO2-lipid IV(A) + Myristoyl-ACP in the cytosol. Endotoxin Synthesis (myristoyl transferase) (EC 2.3.1.-), encoded by btrh:F543_17070.
- 3-Deoxy-D-manno-octulosonate8-phosphate + H2O -> KDO + Phosphate in the cytosol. 3-Deoxy-Manno-Octulosonate-8-Phosphatase (EC 3.1.3.45), encoded by era:ERE_05920.

Biosynthesis of ansamycins
- Aminofructose 6-phosphate + ribose-5-phosphate <-> Iminoerythrose 4-phosphate + Sedoheptulose7-phosphate in the cytosol. 1-deoxy-1-imino-D-erythrose 4-phosphate synthase (EC 2.2.1.1), encoded by rfa:A3L23_04943 or cpe:CPE0297 or cpe:CPE0296.

Carbon fixation in photosynthetic organisms
- D-fructose-6-phosphate + Glyceraldehyde3-phosphate <-> D-Xylulose5-phosphate + D-Erythrose4-phosphate in the cytosol. Transketolase, Putative (EC 2.2.1.1), encoded by rfa:A3L23_04943 or cpe:CPE0297 or cpe:CPE0296.
- Glycerone-phosphate + D-Erythrose4-phosphate <-> Sedoheptulose 1,7-bisphosphate in the cytosol. Sedoheptulose 1,7-Bisphosphate D-Glyceraldehyde-3-Phosphate-Lyase (EC 4.1.2.-, 4.1.2.13), encoded by cpe:CPE0086 or cpe:CPE1350.

Styrene degradation
- Acrylamide + H2O -> Acrylate + NH3 in the cytosol. Acrylamidase (EC 3.5.1.4), encoded by lagg:B0E33_10030.
- Acetate + Lactoyl-CoA <-> Acetyl-CoA + L-Lactate in the cytosol. rxn03798 (EC 2.8.3.1), encoded by cpf:CPF_0091.

enterobacterial common antigen biosynthesis
- UDP-N-acetylglucosamine + Undecaprenylphosphate <-> Undecaprenyl diphospho N-acetyl-glucosamine + UMP in the cytosol. Udp-N-Acetyl-D-Glucosamine:Undecaprenyl-Phosphate N-Acetyl-D-Glucosamine Phosphotransferase (EC 2.7.8.33), encoded by cpr:CPR_1605 or bun:Bun01g_12450.

citrate lyase activation
- ATP + Dephospho-CoA <-> 2'-(5''-triphosphoribosyl)-3'-dephospho-CoA + Adenine in the cytosol. Atp:3'-Dephospho-Coa 5-Triphosphoribosyltransferase (EC 2.4.2.52, 2.7.8.25), encoded by ain:Acin_0575 or cpr:CPR_1161.

Drug metabolism - cytochrome P450
- Aldophosphamide + GSH <-> 4-Glutathionyl cyclophosphamide + H2O in the cytosol. 4-Glutathionyl Cyclophosphamide Hydrolase (EC 2.5.1.18), encoded by abs:AZOBR_p1130155.

Limonene and pinene degradation
- Perillyl alcohol + NAD <-> Perillaldehyde + NADH + H+ in the cytosol. Perillyl-alcohol:NAD+ oxidoreductase (EC 1.1.1.144), encoded by ag:AAC25032.
- H2O + NAD + Perillaldehyde <-> Perillic acid + NADH + 2 H+ in the cytosol. Aldehyde:NAD+ oxidoreductase (EC 1.2.1.3), encoded by cpf:CPF_2610.

trehalose degradation I (low osmolarity)
- H2O + Trehalose 6-phosphate <-> beta-D-Glucose + beta-D-Glucose 6-phosphate in the cytosol. R06113 (EC 3.2.1.122, 3.2.1.93), encoded by elp:P12B_c3817.

glycerol degradation V
- Phosphoenolpyruvate + Glycerone -> Pyruvate + Glycerone-phosphate in the cytosol. Phosphoenolpyruvate:glycerone phosphotransferase (EC 2.7.1.121), encoded by thac:CSC3H3_24095 or ccap:AES38_08880 or labt:FIU93_29430 or fsl:EJO69_10000.

Biosynthesis of type II polyketide products
- (1R,2R,4S)-2-ethyl-2,7-dihydroxy-1-(methoxycarbonyl)-6,11-dioxo-4-{[2,3,6-trideoxy-4-O-{2,6-dideoxy-4-O-[(2S,5S,6S)-5-hydroxy-6-methyltetrahydro-2H-pyran-2-yl]-alpha-L-lyxo-hexopyranosyl}-3-(dimethylammonio)-alpha-L-lyxo-hexopyranosyl]oxy}-1,2,3,4,6,11-hexahydrotetracen-5-olate + O2 -> (1R,2R,4S)-2-ethyl-2,7-dihydroxy-1-(methoxycarbonyl)-6,11-dioxo-4-{[2,3,6-trideoxy-4-O-{2,6-dideoxy-4-O-[(2R,6S)-6-methyl-5-oxotetrahydro-2H-pyran-2-yl]-alpha-L-lyxo-hexopyranosyl}-3-(dimethylammonio)-alpha-L-lyxo-hexopyranosyl]oxy}-1,2,3,4,6,11-hexahydrotetracen-5-olate + H2O2 in the cytosol. aclacinomycin N:oxygen oxidoreductase (EC 1.1.3.-, 1.1.3.45), encoded by ag:ABI15166.
- O2 + (1R,2R,4S)-2-ethyl-2,7-dihydroxy-1-(methoxycarbonyl)-6,11-dioxo-4-{[2,3,6-trideoxy-4-O-{2,6-dideoxy-4-O-[(2R,6S)-6-methyl-5-oxotetrahydro-2H-pyran-2-yl]-alpha-L-lyxo-hexopyranosyl}-3-(dimethylammonio)-alpha-L-lyxo-hexopyranosyl]oxy}-1,2,3,4,6,11-hexahydrotetracen-5-olate -> (1R,2R,4S)-2-ethyl-2,7-dihydroxy-1-(methoxycarbonyl)-6,11-dioxo-4-{[2,3,6-trideoxy-4-O-{2,6-dideoxy-4-O-[(2R,6S)-6-methyl-5-oxo-5,6-dihydro-2H-pyran-2-yl]-alpha-L-lyxo-hexopyranosyl}-3-(dimethylazaniumyl)-alpha-L-lyxo-hexopyranosyl]oxy}-1,2,3,4,6,11-hexahydrotetracen-5-olate + H2O2 in the cytosol. aclacinomycin A:oxygen oxidoreductase (EC 1.3.3.-, 1.3.3.14), encoded by ag:ABI15166.

Glycosphingolipid biosynthesis - ganglio series
- GM2 + H2O <-> GM3 + N-Acetyl-beta-D-galactosamine in the cytosol. N-Acetyl-D-galactosaminyl-(N-acetylneuraminyl)-D-galactosyl-D- glucosylceramide N-acetylhexosaminohydrolase (EC 3.2.1.52), encoded by ttz:FHG85_11145 or cpf:CPF_1103 or fls:GLV81_17580 or acel:acsn021_26320.

Fatty acid elongation
- Acetyl-CoA + Butyryl-CoA <-> 3-Oxohexanoyl-CoA + CoA in the cytosol. Acetyl-Coa C-Acyltransferase, Putative / 3-Ketoacyl-Coa Thiolase, Putative (EC 2.3.1.16, 2.3.1.9), encoded by cpe:CPE2195.
- H2O + Palmitoyl-CoA -> Palmitate + CoA + H+ in the cytosol. Palmitoyl-Coa Deacylase (EC 3.1.2.2, 3.1.2.22), encoded by anb:ANA_C11553.

Citrate cycle (TCA cycle)
- Succinate + Q <-> QH2 + Fumarate in the cytosol. Complex_II (EC 1.3.5.1), encoded by dtu:Dtur_0445 or lsu:A6B45_00455.

Valine, leucine and isoleucine biosynthesis
- L-Valine + Pyruvate <-> L-Alanine + 3-Methyl-2-oxobutanoate in the cytosol. Valine--Pyruvate Aminotransferase (EC 2.6.1.66), encoded by nei:BG910_00260.
- Pyruvate + H+ + 2-Oxobutyrate <-> CO2 + 2-Aceto-2-hydroxybutanoate in the cytosol. Pyruvate:2-Oxobutanoate Acetaldehydetransferase (Decarboxylating) (EC 2.2.1.6), no gene assigned.

superpathway of seleno-compound metabolism
- O-Acetyl-L-serine + Selenide <-> Selenocysteine + Acetate in the cytosol. O3-Acetyl-L-serine acetate-lyase (adding hydrogen sulfide) (EC 2.5.1.47), encoded by pfla:Pflav_073950 or cpe:CPE1322 or cpr:CPR_0166.

Butirosin and neomycin biosynthesis
- NADPH + FMN + H+ <-> NADP + FMNH2 in the cytosol. FMN reductase (EC 1.5.1.-, 1.5.1.29, 1.5.1.38), encoded by cfon:HZU75_16575 or bkw:BkAM31D_04205.

Lysine degradation
- NAD + Butyryl-CoA <-> NADH + H+ + Crotonyl-CoA in the cytosol. Crotonyl-Coa Reductase (Nad+) (EC 1.3.1.44, 1.3.8.1), encoded by cpf:CPF_2331.

acetyl-CoA fermentation to butanoate II
- 3-Hydroxybutanoyl-CoA + NADP <-> NADPH + H+ + Acetoacetyl-CoA in the cytosol. (S)-3-Hydroxybutanoyl-CoA:NADP+ oxidoreductase (EC 1.1.1.157, 1.1.1.36), encoded by cpe:CPE2297.

ribose phosphorylation
- Ribose <-> beta-D-Ribofuranose in the cytosol. D-Ribose Pyranase (EC 5.-.-.-, 5.4.99.-, 5.4.99.62), encoded by cpf:CPF_1883.

superpathway of (Kdo)2-lipid A biosynthesis
- D-Ribulose5-phosphate <-> D-Arabinose5-phosphate in the cytosol. D-Arabinose-5-Phosphate Aldose-Ketose-Isomerase (EC 5.3.1.13), encoded by hth:HTH_1612.

Cyanoamino acid metabolism
- H2O + (R)-Prunasin <-> Mandelonitrile + ALPHA-D-GLUCOSE in the cytosol. (R)-Prunasin beta-D-glucohydrolase (EC 3.2.1.118), encoded by now:GBF35_11770.
- (R)-Prunasin + ALPHA-D-GLUCOSE <-> (R)-Amygdalin + H2O in the cytosol. amygdalin beta-glucosidase (EC 3.2.1.117), encoded by now:GBF35_11770.

Penicillin and cephalosporin biosynthesis
- Cephalosporin C + H2O <-> Deacetylcephalosporin C + Acetate + H+ in the cytosol. Cephalosporin-C acetylhdrolase (EC 3.1.1.41), encoded by cpf:CPF_1848.

rubber biosynthesis
- Isopentenyldiphosphate + Farnesyldiphosphate -> trans,trans,cis-Geranylgeranyl diphosphate + PPi + H+ in the cytosol. Farnesyl Diphosphate:Isopentenyl Diphosphate Farnesyl Cistransferase (EC 2.5.1.-), no gene assigned.

L-lysine biosynthesis I
- Pyruvate + L-Aspartate4-semialdehyde -> Dihydrodipicolinate + 2 H2O + H+ in the cytosol. L-Aspartate-4-Semialdehyde Hydro-Lyase (Adding Pyruvate And Cyclizing) (EC 4.2.1.52), no gene assigned.

mevalonate pathway II (archaea)
- 5-phosphomevalonate + H+ -> Isopentenyl phosphate + H2O + CO2 in the cytosol. phosphomevalonate decarboxylase, no gene assigned.

poly(ribitol phosphate) wall teichoic acid biosynthesis I (B. subtilis)
- Undecaprenyl diphospho N-acetyl-glucosamine + UDP-N-acetyl-D-mannosamine <-> N-Acetyl-beta-D-mannosaminyl-1,4-N-acetyl-D- glucosaminyldiphosphoundecaprenol + UDP in the cytosol. Udp-N-Acetyl-D-Mannosamine:N-Acetyl-Beta-D-Glucosaminyldiphosphoundecaprenol Beta-1,4-N-Acetylmannosaminyltransferase (EC 2.4.1.187), no gene assigned.

superpathway of phospholipid biosynthesis I (bacteria)
- Glycerol-3-phosphate + strcoa <-> 1-octadecanoyl-sn-glycerol 3-phosphate + CoA in the cytosol. Acyl-Coa:Sn-Glycerol-3-Phosphate 1-O-Acyltransferase (EC 2.3.1.15), no gene assigned.

L-methionine biosynthesis IV (archaea)
- 2 Reduced-ferredoxins + 3 H+ + H2S + L-Aspartate4-semialdehyde <-> 2 Oxidized-ferredoxins + H2O + Homocysteine in the cytosol. rxn41427_c (EC 2.8.1.m), no gene assigned.

Bisphenol degradation
- H2O + 4-Hydroxyphenylacetate <-> Acetate + Quinol in the cytosol. 4-Hydroxyphenylacetate Hydrolase (EC 3.1.1.-, 3.1.1.2), no gene assigned.

nitrate reduction I (denitrification)
- Nitrite [extracellular] + Nitrate [extracellular] <-> Nitrite [cytosol] + Nitrate [cytosol]. Trans-Rxn0-239.Cp, no gene assigned.

4-aminophenol degradation
- p-Aminophenol + H2O + H+ <-> NH3 + Quinol in the cytosol. benzene-1,4-diol synthase (EC 3.5.4.-), no gene assigned.

iron reduction and absorption
- 2 Fe2+ [extracellular] <-> 2 Fe2+ [cytosol]. RXN-9458.ce, no gene assigned.

oleoresin monoterpene volatiles biosynthesis
- Geranyldiphosphate -> PPi + H+ + (-)-beta-Phellandrene in the cytosol. (-)-Beta-Phellandrene Synthase (EC 4.2.3.52), no gene assigned.

nitrate reduction V (assimilatory)
- 3 NADH-P-OR-NOP + 4 H+ + Nitrite <-> 3 NAD(P)+ + 2 H2O + NH3 in the cytosol. Nitrite reductase (NAD(P)H) (EC 1.7.1.4), no gene assigned.

Synthesis and degradation of ketone bodies
- H2O + Acetyl-CoA + Acetoacetyl-CoA -> HMG-CoA + CoA + H+ in the cytosol. Acetyl-Coa:Acetoacetyl-Coa C-Acetyltransferase (Thioester-Hydrolysing, Carboxymethyl-Forming) (EC 2.3.3.10, 4.1.3.5), no gene assigned.

Carbon fixation pathways in prokaryotes
- CoA + CO + 5-Methyltetrahydrofolate -> Acetyl-CoA + H+ + Tetrahydrofolate in the cytosol. rxn40099_c, no gene assigned.

nitrogen fixation I (ferredoxin)
- 16 H2O + 16 ATP + N2 + 8 Reduced-ferredoxins <-> 16 ADP + 16 Phosphate + 2 NH3 + 6 H+ + H2 + 8 Oxidized-ferredoxins in the cytosol. NITROGENASE-RXN (EC 1.18.6.1), no gene assigned.

assimilatory sulfate reduction II
- 3 H2O + H2S + 6 Oxidized-ferredoxins <-> 6 H+ + Sulfite + 6 Reduced-ferredoxins in the cytosol. SULFITE-REDUCTASE-FERREDOXIN-RXN (EC 1.8.7.1), no gene assigned.